One carbon pool by folate in Bdellovibrio bacteriovorus HD100
Subsystem of Bdellovibrio bacteriovorus HD100 (ModelSEED/ProjectNotebooks), a genome-scale metabolic model of Bdellovibrio bacteriovorus HD100. It holds 6 reactions and 4 genes.
The model file names no subsystems; reactions are grouped by the subsystem or pathway that their identifiers have in BiGG, VMH, KEGG or MetaCyc, so a group may be only a fragment of its pathway.

1. 5-Formyltetrahydrofolate cyclo-ligase (ADP-forming) (rxn01653), EC 6.3.3.2
   ATP + 5-Formyltetrahydrofolate => 5-10-Methenyltetrahydrofolate + Phosphate + ADP  (cytosol)
   Genes: peg_1074

2. 5,10-methylenetetrahydrofolate:NADP+ oxidoreductase (rxn00907), EC 1.5.1.5
   5-10-Methylenetetrahydrofolate + NADP <=> NADPH + 5-10-Methenyltetrahydrofolate  (cytosol)
   Genes: peg_3020

3. 5,10-Methenyltetrahydrofolate 5-hydrolase(decyclizing) (rxn01211), EC 3.5.4.9
   H2O + 5-10-Methenyltetrahydrofolate <=> 10-Formyltetrahydrofolate + H+  (cytosol)
   Genes: peg_3020

4. 5-methyltetrahydrofolate:NAD+ oxidoreductase (rxn04954), EC 1.5.1.20
   NAD + 5-Methyltetrahydrofolate <=> 5-10-Methylenetetrahydrofolate + NADH + H+  (cytosol)
   Genes: GAP

5. 5,6,7,8-Tetrahydrofolate:NADP+ oxidoreductase (rxn00686), EC 1.5.1.3
   NADP + Tetrahydrofolate <=> NADPH + Dihydrofolate + H+  (cytosol)
   Genes: peg_2962

6. Dihydrofolate:NADP+ oxidoreductase (rxn01602), EC 1.5.1.3
   NADP + Dihydrofolate <=> NADPH + H+ + Folate  (cytosol)
   Genes: peg_2962